ecoli_k12_genome (kshitijtandon/fisabio-gapseq-workshop): pyruvate decarboxylation to acetyl CoA
Organism: an organism or community that the file does not name
11 reactions and 13 genes.

reaction | equation | compartment | EC | gene rule | PMID
pyruvate:NAD+ 2-oxidoreductase (CoA-acetylating) | Pyruvate + NAD + CoA -> CO2 + NADH + Acetyl-CoA | cytosol | 1.2.4.1 | NP_414656.1 or NP_414657.1 or NP_414658.1 or NP_414838.2 or NP_415255.1 | -
acetyl-CoA:enzyme N6-(dihydrolipoyl)lysine S-acetyltransferase | Acetyl-CoA + Dihydrolipoamide <-> CoA + S-Acetyldihydrolipoamide | cytosol | 2.3.1.12 | NP_414657.1 or NP_415255.1 | -
2-(alpha-Hydroxyethyl)thiamine diphosphate:lipoamide | 2-Hydroxyethyl-ThPP + Lipoamide <-> TPP + S-Acetyldihydrolipoamide | cytosol | 1.2.4.1 | NP_414656.1 | -
pyruvate:thiamin diphosphate acetaldehydetransferase (decarboxylating) | H+ + Pyruvate + TPP -> CO2 + 2-Hydroxyethyl-ThPP | cytosol | 1.2.4.1 | NP_414620.1 and (NP_415040.1 or NP_415392.1 or NP_418127.1 or YP_025294.2) | -
glycine synthase | NAD + Glycine + Tetrahydrofolate -> CO2 + NH3 + NADH + 5-10-Methylenetetrahydrofolate | cytosol | 1.4.4.2 | NP_417379.1 or NP_414658.1 or NP_414838.2 or NP_417381.1 | -
Dihydrolipoamide:NAD+ oxidoreductase | NAD + Dihydrolipoamide <-> H+ + NADH + Lipoamide | cytosol | 1.8.1.4, 1.6.4.3 | NP_414658.1 or NP_414838.2 | -
pyruvate:[dihydrolipoyllysine-residue acetyltransferase]-lipoyllysine 2-oxidoreductase (decarboxylating, acceptor-acetylating) | H+ + Pyruvate + Lipoamide -> CO2 + S-Acetyldihydrolipoamide | cytosol | 1.2.4.1 | NP_414656.1 | -
2-oxoadipate dehydrogenase complex | H+ + NAD + CoA + 2-Oxoadipate -> CO2 + NADH + Glutaryl-CoA | cytosol | 1.2.4.2 | NP_415254.1 or NP_414658.1 or NP_414838.2 or NP_415255.1 | -
dihydrolipoylprotein:NAD+ oxidoreductase | NAD + Dihydrolipolprotein <-> H+ + NADH + Lipoylprotein | cytosol | 1.8.1.4, 1.6.4.3 | NP_414658.1 or NP_414838.2 | -
2-Oxoglutarate dehydrogenase complex | NAD + 2-Oxoglutarate + CoA -> CO2 + NADH + Succinyl-CoA | cytosol | 1.2.4.2 | NP_415254.1 or NP_414658.1 or NP_414838.2 or NP_415255.1 | -
enzyme N6-(dihydrolipoyl)lysine:NAD+ oxidoreductase | NAD + Dihydrolipoamide-E <-> H+ + NADH + Enzyme N6-(lipoyl)lysine | cytosol | 1.8.1.4, 1.6.4.3 | NP_414658.1 or NP_414838.2 | -